iECD_1391 (hscotthinton/COBRA-Matlab_Metabolic_Modeling_Course): Murein Biosynthesis
Organism: an organism or community that the file does not name
15 reactions and 10 genes.

1. murein polymerizing transglycosylase
   2 Undecaprenyl-diphospho-N-acetylmuramoyl-(N-acetylglucosamine)-L-ala-D-glu-meso-2,6-diaminopimeloyl-D-ala-D-ala [cytoplasm] → two linked disacharide pentapeptide murein units (uncrosslinked, middle of chain) [periplasm] + 2 Undecaprenyl diphosphate [cytoplasm] + 2 H+ [cytoplasm]
   Genes: (ECD_03248 and ECD_01065) or (ECD_00148 and ECD_01065) or (ECD_01065 and ECD_02411)

2. murein crosslinking transpeptidase 1A:(A2pm->D-ala) (periplasm)
   two linked disacharide pentapeptide murein units (uncrosslinked, middle of chain) → D-Alanine + two disacharide linked murein units, pentapeptide crosslinked tetrapeptide (A2pm->D-ala) (middle of chain)  (periplasm)
   Genes: ECD_00085 or ECD_00604 or ECD_00148 or ECD_03248

3. murein D,D-carboxypeptidase (murein5px4p) (periplasm), EC 3.4.16.4
   H2O + two disacharide linked murein units, pentapeptide crosslinked tetrapeptide (A2pm->D-ala) (middle of chain) → D-Alanine + two disacharide linked murein units, tetrapeptide corsslinked tetrapeptide (A2pm->D-ala) (middle of chain)  (periplasm)
   Genes: ECD_00601 or ECD_03047 or ECD_00806 or ECD_01913

4. murein L,D-carboxypeptidase (murein5px4p) (periplasm), EC 3.4.17.13
   H2O + two disacharide linked murein units, pentapeptide crosslinked tetrapeptide (A2pm->D-ala) (middle of chain) → two disacharide linked murein units, tripeptide crosslinked tetrapeptide (A2pm->D-ala) (middle of chain) + D-Alanyl-D-alanine  (periplasm)

5. murein crosslinking transpeptidase 1B:(A2pm->A2pm) (periplasm)
   two linked disacharide pentapeptide murein units (uncrosslinked, middle of chain) → two disacharide linked murein units, pentapeptide corsslinked tripeptide (A2pm->A2pm) (middle of chain) + D-Alanyl-D-alanine  (periplasm)
   Genes: ECD_00148 or ECD_03248

6. murein L,D-carboxypeptidase (murein5px3p) (periplasm), EC 3.4.17.13
   two disacharide linked murein units, pentapeptide corsslinked tripeptide (A2pm->A2pm) (middle of chain) + H2O → two disacharide linked murein units, tripeptide crosslinked tripeptide (A2pm->A2pm) (middle of chain) + D-Alanyl-D-alanine  (periplasm)

7. murein D,D-carboxypeptidase (murein5p5p) (periplasm), EC 3.4.16.4
   H2O + two linked disacharide pentapeptide murein units (uncrosslinked, middle of chain) → two linked disacharide pentapeptide and tetrapeptide murein units (uncrosslinked, middle of chain) + D-Alanine  (periplasm)
   Genes: ECD_00601 or ECD_03047 or ECD_00806 or ECD_01913

8. murein D,D-carboxypeptidase (murein5p4p) (periplasm), EC 3.4.16.4
   two linked disacharide pentapeptide and tetrapeptide murein units (uncrosslinked, middle of chain) + H2O → D-Alanine + two linked disacharide tetrapeptide murein units (uncrosslinked, middle of chain)  (periplasm)
   Genes: ECD_00601 or ECD_03047 or ECD_00806 or ECD_01913

9. murein L,D-carboxypeptidase (murein4p4p) (periplasm), EC 3.4.17.13
   H2O + two linked disacharide tetrapeptide murein units (uncrosslinked, middle of chain) → two linked disacharide tetrapeptide and tripeptide murein units (uncrosslinked, middle of chain) + D-Alanine  (periplasm)

10. murein L,D-carboxypeptidase (murein4p3p) (periplasm), EC 3.4.17.13
   two linked disacharide tetrapeptide and tripeptide murein units (uncrosslinked, middle of chain) + H2O → two linked disacharide tripeptide murein units (uncrosslinked, middle of chain) + D-Alanine  (periplasm)

11. murein L,D-carboxypeptidase (murein5p5p) (periplasm), EC 3.4.17.13
   H2O + two linked disacharide pentapeptide murein units (uncrosslinked, middle of chain) → two linked disacharide pentapeptide and tripeptide murein units (uncrosslinked, middle of chain) + D-Alanyl-D-alanine  (periplasm)

12. murein D,D-carboxypeptidase (murein5p3p) (periplasm), EC 3.4.16.4
   two linked disacharide pentapeptide and tripeptide murein units (uncrosslinked, middle of chain) + H2O → two linked disacharide tetrapeptide and tripeptide murein units (uncrosslinked, middle of chain) + D-Alanine  (periplasm)
   Genes: ECD_00601 or ECD_03047 or ECD_00806 or ECD_01913

13. murein polymerizing transglycosylase 2 (three linked units)
   Undecaprenyl-diphospho-N-acetylmuramoyl-(N-acetylglucosamine)-L-ala-D-glu-meso-2,6-diaminopimeloyl-D-ala-D-ala [cytoplasm] + two linked disacharide pentapeptide murein units (uncrosslinked, middle of chain) [periplasm] → three linked disacharide pentapeptide murein units (uncrosslinked, middle of chain) [periplasm] + Undecaprenyl diphosphate [cytoplasm] + H+ [cytoplasm]
   Genes: (ECD_03248 and ECD_01065) or (ECD_00148 and ECD_01065) or (ECD_01065 and ECD_02411)

14. murein crosslinking transpeptidase 1A:(A2pm->D-ala) (periplasm)
   three linked disacharide pentapeptide murein units (uncrosslinked, middle of chain) → three disacharide linked murein units (pentapeptide crosslinked tetrapeptide (A2pm->D-ala) tetrapeptide corsslinked tetrapeptide (A2pm->D-ala)) (middle of chain) + 2 D-Alanine  (periplasm)
   Genes: ECD_00085 or ECD_00604 or ECD_03248 or ECD_00148

15. murein D,D-carboxypeptidase (murein5px4px4p) (periplasm), EC 3.4.16.4
   three disacharide linked murein units (pentapeptide crosslinked tetrapeptide (A2pm->D-ala) tetrapeptide corsslinked tetrapeptide (A2pm->D-ala)) (middle of chain) + H2O → D-Alanine + three disacharide linked murein units (tetrapeptide crosslinked tetrapeptide (A2pm->D-ala) & tetrapeptide corsslinked tetrapeptide (A2pm->D-ala)) (middle of chain)  (periplasm)
   Genes: ECD_00601 or ECD_03047 or ECD_00806 or ECD_01913

Genes: ECD_00085, ECD_00604, ECD_00148, ECD_03248, ECD_00601, ECD_03047, ECD_00806, ECD_01913, ECD_01065, ECD_02411